Biotin metabolism in Frateuria aurantia DSM 6220
Subsystem of KBase model GCF_000242255.2, a genome-scale metabolic model of Frateuria aurantia DSM 6220. It holds 3 reactions and 3 genes.
The model file names no subsystems; reactions are grouped by the subsystem or pathway that their identifiers have in BiGG, VMH, KEGG or MetaCyc, so a group may be only a fragment of its pathway.

- L-Alanine + H+ + Pimeloyl-CoA => CoA + CO2 + 8-Amino-7-oxononanoate in the cytosol. 6-Carboxyhexanoyl-CoA:L-alanine C-carboxyhexanoyltransferase (decarboxylating) (EC 2.3.1.47), encoded by FRAAU_RS00870.
- S-Adenosyl-L-methionine + 8-Amino-7-oxononanoate <=> 7-8-Diaminononanoate + S-Adenosyl-4-methylthio-2-oxobutanoate in the cytosol. S-Adenosyl-L-methionine:8-amino-7-oxononanoate aminotransferase (EC 2.6.1.62), encoded by FRAAU_RS11480.
- ATP + CO2 + 7-8-Diaminononanoate => ADP + Phosphate + 3 H+ + Dethiobiotin in the cytosol. 7,8-Diaminononanoate:carbon-dioxide cyclo-ligase (EC 6.3.3.3), encoded by FRAAU_RS03750.

Genes: FRAAU_RS11480, FRAAU_RS03750, FRAAU_RS00870